Folate metabolism in Staphylococcus aureus subsp aureus CIGC341D
Subsystem of AGORA2 Staphylococcus aureus subsp aureus CIGC341D, a genome-scale metabolic model of Staphylococcus aureus subsp aureus CIGC341D, version 2.01. It holds 24 reactions and 20 genes.

reaction | equation | compartment | EC | gene rule | PMID
4-amino-4-deoxychorismate synthase | chorismate + L-glutamine → 4-amino-4-deoxychorismate + L-glutamate | cytosol | 2.6.1.85 | 931456.3.1343_21.peg or 931456.3.1344_22.peg | -
4-aminobenzoate synthase | 4-amino-4-deoxychorismate → 4-Aminobenzoate + H+ + Pyruvate | cytosol | 4.1.3.38 | 931456.3.1345.peg | -
dihydropteroate synthase | 2-Amino-4-hydroxy-6-hydroxymethyl-7,8-dihydropteridine + 4-Aminobenzoate → Dihydropteroate + H2O | cytosol | 2.5.1.15 | DH45_RS09775 | -
dihydrofolate synthase | ATP + Dihydropteroate + L-glutamate → ADP + 7,8-Dihydrofolate + H+ + phosphate | cytosol | 6.3.2.12 | 931456.3.2508_11_19.peg | -
dihydrofolate reductase | 7,8-Dihydrofolate + NADP+ ⇌ Folate + NADPH | cytosol | 1.5.1.3 | DH45_RS15390 or DH45_RS07375 | -
Dihydrofolate Reductase | 7,8-Dihydrofolate + H+ + NADPH ⇌ NADP+ + 5,6,7,8-Tetrahydrofolate | cytosol | 1.5.1.3 | 931456.3.2205_12.peg or 931456.3.616_12.peg | -
TetrahydrofolateL-glutamate gamma-ligase (ADP-forming) | ATP + L-glutamate + 5,6,7,8-Tetrahydrofolate → ADP + H+ + phosphate + Tetrahydrofolyl-[Glu](2) | cytosol | 6.3.2.17 | 931456.3.2508_11_19.peg | -
Formate-Tetrahydrofolate Ligase | ATP + Formate + 5,6,7,8-Tetrahydrofolate → 10-Formyltetrahydrofolate + ADP + phosphate | cytosol | 6.3.2.17 | DH45_RS17260 | -
Folylpolyglutamate Synthetase (10Fthf) | 10-Formyltetrahydrofolate + ATP + 4 L-glutamate → 10-formyltetrahydrofolate-[Glu](5) + ADP + 3 H2O + H+ + phosphate | cytosol | 6.3.2.17 | DH45_RS16875 and DH45_RS16875 | -
Methenyltetrahydrofolate Cyclohydrolase | H2O + 5,10-Methenyltetrahydrofolate ⇌ 10-Formyltetrahydrofolate + H+ | cytosol | 3.5.4.9 | DH45_RS17260 or (DH45_RS12320 and DH45_RS12320) | -
dihydropteroate synthase | 2-Amino-4-hydroxy-6-hydroxymethyl-7,8-dihydropteridine diphosphate + 4-Aminobenzoate → Dihydropteroate + Diphosphate | cytosol | 2.5.1.15 | 931456.3.1105.peg | -
alkaline phosphatase (Dihydroneopterin) | 7,8-dihydroneopterin 3-triphosphate(4-) + 3 H2O → Dihydroneopterin + 2 H+ + 3 phosphate | cytosol | 3.1.3.1 | DH45_RS06780 | -
dihydroneopterin aldolase | Dihydroneopterin → 2-Amino-4-hydroxy-6-hydroxymethyl-7,8-dihydropteridine + glycolaldehyde | cytosol | 4.1.2.25 | 931456.3.1106_7.peg | -
2-amino-4-hydroxy-6-hydroxymethyldihydropteridine diphosphokinase | 2-Amino-4-hydroxy-6-hydroxymethyl-7,8-dihydropteridine + ATP → 2-Amino-4-hydroxy-6-hydroxymethyl-7,8-dihydropteridine diphosphate + AMP + H+ | cytosol | 2.7.6.3 | 931456.3.1107.peg | -
Meso-diaminopimelate D-dehydrogenase | meso-2,6-Diaminoheptanedioate + H2O + NADP+ ⇌ H+ + L-2-Amino-6-oxopimelate + NADPH + Ammonium | cytosol | 1.4.1.16 | 931456.3.2179.peg | -
Dihydroneopterin triphosphate pyrophosphatase | 7,8-dihydroneopterin 3-triphosphate(4-) + H2O → Dihydroneopterin monophosphate + H+ + Diphosphate | cytosol | 3.6.1.- | - | -
Dihydroneopterin monophosphate dephosphorylase | Dihydroneopterin monophosphate + H2O → Dihydroneopterin + phosphate | cytosol | 3.6.1.- | - | -
5-Formethyltetrahydrofolate Cyclo-Ligase | 5-formyltetrahydrofolate(2-) + ATP → ADP + 5,10-Methenyltetrahydrofolate + phosphate | cytosol | 6.3.3.2 | DH45_RS16295 | -
Methylenetetrahydrofolate Dehydrogenase (NADP) | 5,10-Methylenetetrahydrofolate + NADP+ ⇌ 5,10-Methenyltetrahydrofolate + NADPH | cytosol | 1.5.1.5 | DH45_RS12320 and DH45_RS12320 | -
methylenetetrahydrofolate reductase NADPH2 | 5-Methyltetrahydrofolate + NADP+ ⇌ 2 H+ + 5,10-Methylenetetrahydrofolate + NADPH | cytosol | 1.5.1.20 | DH45_RS09000 | -
GTP 7, 8-8, 9-Dihydrolase | GTP + H2O → Formamidopyrimidine nucleoside triphosphate | cytosol | 3.5.4.16 | DH45_RS10110 | -
Formamidopyrimidine Nucleoside Triphosphate 7, 8-8, 9-Dihydrolase | Formamidopyrimidine nucleoside triphosphate + H2O → 2,5-Diaminopyrimidine nucleoside triphosphate + Formate + H+ | cytosol | 3.5.4.16 | DH45_RS10110 | -
GTP 7, 8-8, 9-Dihydrolase | 2,5-Diaminopyrimidine nucleoside triphosphate → 2,5-Diamino-6-(5-triphosphoryl-3,4-trihydroxy-2-oxopentyl)- amino-4-oxopyrimidine | cytosol | 3.5.4.16 | DH45_RS10110 | -
2-Amino-4-Hydroxy-6- (Erythro-1, 2, 3-Trihydroxypropyl) Dihydropteridine Triphosphate 7, 8-8, 9-Dihydrolase | 7,8-dihydroneopterin 3-triphosphate(4-) + H2O → 2,5-Diamino-6-(5-triphosphoryl-3,4-trihydroxy-2-oxopentyl)- amino-4-oxopyrimidine | cytosol | 3.5.4.16 | DH45_RS10110 | -

Genes: 931456.3.1345.peg, 931456.3.1343_21.peg, 931456.3.1344_22.peg, DH45_RS06780, 931456.3.2179.peg, DH45_RS15390, DH45_RS07375, 931456.3.2205_12.peg, 931456.3.616_12.peg, 931456.3.2508_11_19.peg, 931456.3.1106_7.peg, DH45_RS09775, 931456.3.1105.peg, DH45_RS16875, DH45_RS16295, DH45_RS17260, 931456.3.1107.peg, DH45_RS09000, DH45_RS12320, DH45_RS10110